One subsystem of SRR9220790.asm1 (Gibbons-Lab/2021_microbiome_course_data), a genome-scale metabolic model of an organism or community that the file does not name: 4 reactions and 7 genes.
The model file names no subsystems; reactions are grouped by the subsystem or pathway that their identifiers have in BiGG, VMH, KEGG or MetaCyc, so a group may be only a fragment of its pathway.

1. FRD5, EC 1.3.99.1
   Fumarate + Menaquinol 6 → Menaquinone 6 + Succinate  (cytosol)
   Genes: k141_43_46

2. Pyruvate carboxylase, EC 6.4.1.1
   ATP + Bicarbonate + Pyruvate → ADP + H+ + Oxaloacetate + Phosphate  (cytosol)
   Genes: k141_146_19 or k141_146_20

3. Pyruvate dehydrogenase (dihydrolipoamide dehydrogenase) reversible, EC 1.8.1.4
   Dihydrolipoamide + NAD+ → H+ + Lipoamide + NADH  (cytosol)
   Genes: k141_222_3 or k141_234_21 or k141_238_35

4. Oxoglutarate dehydrogenase (lipoamide), EC 1.2.4.2
   2-Oxoglutarate + H+ + Lipoamide ⇌ CO2 + S Succinyldihydrolipoamide  (cytosol)
   Genes: k141_212_161

Genes: k141_212_161, k141_43_46, k141_146_19, k141_146_20, k141_222_3, k141_234_21, k141_238_35

Subsystem: TCA cycle